Glycine, serine, alanine, and threonine metabolism in Murdochiella massiliensis SIT12
Subsystem of EMBL GEMs Murdochiella massiliensis SIT12, a genome-scale metabolic model of Murdochiella massiliensis SIT12. It holds 3 reactions and 2 genes.
The model file names no subsystems; reactions are grouped by the subsystem or pathway that their identifiers have in BiGG, VMH, KEGG or MetaCyc, so a group may be only a fragment of its pathway.

reaction | equation | compartment | EC | gene rule | PMID
Glycine C acetyltransferase  irreversible | L-2-Amino-3-oxobutanoate + CoA => Acetyl-CoA + Glycine | cytosol | 2.3.1.37 | - | -
HSDx | L-Homoserine + NAD+ <=> L-Aspartate 4-semialdehyde + H+ + NADH | cytosol | 1.1.1.3 | WP_066924223.1 | -
Threonine aldolase | L-Threonine => Acetaldehyde + Glycine | cytosol | 4.1.2.5 | WP_075967989.1 | -